EMBL GEMs Staphylococcus capitis subsp capitis AYP1020: Anaplerotic Reactions
Organism: Staphylococcus capitis subsp capitis AYP1020
4 reactions and 6 genes.
The model file names no subsystems; reactions are grouped by the subsystem or pathway that their identifiers have in BiGG, VMH, KEGG or MetaCyc, so a group may be only a fragment of its pathway.

1. Malic enzyme (NAD) (ME1), EC 1.1.1.39
   L-Malate + NAD+ => CO2 + NADH + Pyruvate  (cytosol)
   Genes: WP_047796378.1 or WP_047796957.1

2. Inorganic diphosphatase (PPA), EC 3.6.1.1
   H2O + Diphosphate => H+ + 2 Phosphate  (cytosol)
   Genes: WP_002435938.1 or WP_047796381.1 or WP_047796686.1

3. Inorganic triphosphatase (PPA2), EC 3.6.1.25
   H2O + Inorganic triphosphate => H+ + Phosphate + Diphosphate  (cytosol)
   Genes: WP_047796686.1

4. Phosphoenolpyruvate carboxykinase (PPCK), EC 4.1.1.49
   ATP + Oxaloacetate => ADP + CO2 + Phosphoenolpyruvate  (cytosol)
   Genes: WP_002434740.1

Genes: WP_047796378.1, WP_047796957.1, WP_002435938.1, WP_047796381.1, WP_047796686.1, WP_002434740.1